One subsystem of AGORA2 Acinetobacter baumannii 6013113, a genome-scale metabolic model of Acinetobacter baumannii 6013113, version 2.01: 8 reactions and 13 genes.

1. acetyl-CoA C-acyltransferase (butanoyl-CoA) (r), EC 2.3.1.16
   Acetyl-CoA + Butanoyl-CoA <=> 3-Oxohexanoyl-CoA + CoA  (cytosol)
   Genes: (Acinetobacter_baumannii_6013113__.RAST.CDS.2797 or Acinetobacter_baumannii_6013113__.RAST.CDS.2807 or Acinetobacter_baumannii_6013113__.RAST.CDS.3456 or Acinetobacter_baumannii_6013113__.RAST.CDS.6 or Acinetobacter_baumannii_6013113__.RAST.CDS.1313) or (Acinetobacter_baumannii_6013113__.RAST.CDS.2797 or Acinetobacter_baumannii_6013113__.RAST.CDS.2746 or Acinetobacter_baumannii_6013113__.RAST.CDS.6 or Acinetobacter_baumannii_6013113__.RAST.CDS.3726 or Acinetobacter_baumannii_6013113__.RAST.CDS.2753 or Acinetobacter_baumannii_6013113__.RAST.CDS.2807 or Acinetobacter_baumannii_6013113__.RAST.CDS.1661 or Acinetobacter_baumannii_6013113__.RAST.CDS.1313 or Acinetobacter_baumannii_6013113__.RAST.CDS.3456 or Acinetobacter_baumannii_6013113__.RAST.CDS.1660)

2. acetyl-CoA C-acyltransferase (hexanoyl-CoA) (r), EC 2.3.1.16
   Acetyl-CoA + Hexanoyl-CoA (n-C6:0CoA) <=> 3-Oxooctanoyl-CoA + CoA  (cytosol)
   Genes: Acinetobacter_baumannii_6013113__.RAST.CDS.2797 or Acinetobacter_baumannii_6013113__.RAST.CDS.3456 or Acinetobacter_baumannii_6013113__.RAST.CDS.2807 or Acinetobacter_baumannii_6013113__.RAST.CDS.1313 or Acinetobacter_baumannii_6013113__.RAST.CDS.6

3. acetyl-CoA C-acyltransferase (octanoyl-CoA) (r), EC 2.3.1.16
   Acetyl-CoA + Octanoyl-CoA (n-C8:0CoA) <=> 3-Oxodecanoyl-CoA + CoA  (cytosol)
   Genes: Acinetobacter_baumannii_6013113__.RAST.CDS.2797 or Acinetobacter_baumannii_6013113__.RAST.CDS.6 or Acinetobacter_baumannii_6013113__.RAST.CDS.1313 or Acinetobacter_baumannii_6013113__.RAST.CDS.2807 or Acinetobacter_baumannii_6013113__.RAST.CDS.3456

4. acetyl-CoA C-acyltransferase (decanoyl-CoA) (r), EC 2.3.1.16
   Acetyl-CoA + Decanoyl-CoA (n-C10:0CoA) <=> 3-Oxododecanoyl-CoA + CoA  (cytosol)
   Genes: Acinetobacter_baumannii_6013113__.RAST.CDS.2797 or Acinetobacter_baumannii_6013113__.RAST.CDS.3456 or Acinetobacter_baumannii_6013113__.RAST.CDS.2807 or Acinetobacter_baumannii_6013113__.RAST.CDS.1313 or Acinetobacter_baumannii_6013113__.RAST.CDS.6

5. acetyl-CoA C-acyltransferase (dodecanoyl-CoA) (r), EC 2.3.1.16
   Acetyl-CoA + Dodecanoyl-CoA (n-C12:0CoA) <=> 3-Oxotetradecanoyl-CoA + CoA  (cytosol)
   Genes: Acinetobacter_baumannii_6013113__.RAST.CDS.2797 or Acinetobacter_baumannii_6013113__.RAST.CDS.3456 or Acinetobacter_baumannii_6013113__.RAST.CDS.2807 or Acinetobacter_baumannii_6013113__.RAST.CDS.1313 or Acinetobacter_baumannii_6013113__.RAST.CDS.6

6. acetyl-CoA C-acyltransferase (tetradecanoyl-CoA) (r), EC 2.3.1.16
   Acetyl-CoA + Tetradecanoyl-CoA (n-C14:0CoA) <=> 3-oxopalmitoyl-CoA(4-) + CoA  (cytosol)
   Genes: Acinetobacter_baumannii_6013113__.RAST.CDS.3456 or Acinetobacter_baumannii_6013113__.RAST.CDS.2807 or Acinetobacter_baumannii_6013113__.RAST.CDS.1313 or Acinetobacter_baumannii_6013113__.RAST.CDS.6 or Acinetobacter_baumannii_6013113__.RAST.CDS.2797

7. Acetyl Coenzyme A Acp Transacylase, EC 2.3.1.38
   acyl carrier protein + Acetyl-CoA <=> Acetyl-ACP + CoA  (cytosol)
   Genes: unknown gene and Acinetobacter_baumannii_6013113__.RAST.CDS.1361

8. Malonyl Coenzyme A-Acp Transacylase, EC 2.3.1.85
   acyl carrier protein + Malonyl-CoA <=> CoA + Malonyl-[acyl-carrier protein]  (cytosol)
   Genes: Acinetobacter_baumannii_6013113__.RAST.CDS.666 or Acinetobacter_baumannii_6013113__.RAST.CDS.1213

Subsystem: Fatty acid oxidation